OptFlux repository model recon2: Taurine and hypotaurine metabolism
Organism: an organism that the file does not name
3 reactions.

- 2 Hypotaurine + O2 => 2 Taurine in the cytoplasm. Hypotaurine oxidase, no gene assigned.
- Hypotaurine + NAD+ + H2O <=> H+ + NADH + Taurine in the cytoplasm. hypotaurine:NAD+ oxidoreductase Taurine and hypotaurine metabolism EC:1.8.1.3, no gene assigned.
- 2 3-sulfinato-L-alaninate(2-) + 2 H+ + O2 => 2 L-cysteate(1-) in the cytoplasm. cysteinesulfinic acid oxidase, no gene assigned.